Glycolysis / Gluconeogenesis in an organism or community that the file does not name
Subsystem of CP073105 (sDiegoMart/coralme), a genome-scale metabolic model of an organism or community that the file does not name. It holds 15 reactions and 15 genes.
The model file names no subsystems; reactions are grouped by the subsystem or pathway that their identifiers have in BiGG, VMH, KEGG or MetaCyc, so a group may be only a fragment of its pathway.

- D-Glycerate 2-phosphate ⇌ H2O + Phosphoenolpyruvate in the cytosol. Enolase (EC 4.2.1.11), encoded by G_PA14_17320 [KCX70_15520]. Rhea 10164, 10165; KEGG R00658; MetaNetX MNXR97932.
- ADP + H+ + Phosphoenolpyruvate → ATP + Pyruvate in the cytosol. Pyruvate kinase (EC 2.7.1.40), encoded by G_PA14_45050 [KCX70_16315] or G_PA14_56240 [KCX70_16970]. Rhea 18157, 18158; KEGG R00200; MetaNetX MNXR103371.
- ATP + H2O + Pyruvate → Phosphate + 2 H+ + AMP + Phosphoenolpyruvate in the cytosol. Phosphoenolpyruvate synthase (EC 2.7.9.2), encoded by G_PA14_41670 [KCX70_10335]. Rhea 11364, 11365; KEGG R00199; MetaNetX MNXR103140.
- D-Fructose 1,6-bisphosphate ⇌ Dihydroxyacetone phosphate + Glyceraldehyde 3-phosphate in the cytosol. Fructose-bisphosphate aldolase (EC 4.1.2.13), encoded by G_PA14_07230 [KCX70_20160]. Rhea 14729, 14730; KEGG R01068; MetaNetX MNXR99459.
- Dihydroxyacetone phosphate ⇌ Glyceraldehyde 3-phosphate in the cytosol. Triose-phosphate isomerase (EC 5.3.1.1), encoded by G_PA14_62830 [KCX70_17460]. Rhea 18585, 18586; KEGG R01015; MetaNetX MNXR104918.
- Phosphate + Nicotinamide adenine dinucleotide + Glyceraldehyde 3-phosphate ⇌ H+ + Nicotinamide adenine dinucleotide - reduced + 3-Phospho-D-glyceroyl phosphate in the cytosol. Glyceraldehyde-3-phosphate dehydrogenase (EC 1.2.1.12, 1.2.1.59), encoded by G_PA14_22890 [KCX70_13155] or G_PA14_25250 [KCX70_15260]. Rhea 10300, 10301; KEGG R01061; MetaNetX MNXR100040.
- ATP + 3-Phospho-D-glycerate ⇌ ADP + 3-Phospho-D-glyceroyl phosphate in the cytosol. Phosphoglycerate kinase (EC 2.7.2.3), encoded by G_PA14_07190 [KCX70_20175]. Rhea 14801, 14802; KEGG R01512; MetaNetX MNXR102538.
- H2O + Nicotinamide adenine dinucleotide phosphate + Glyceraldehyde 3-phosphate → 2 H+ + Nicotinamide adenine dinucleotide phosphate - reduced + 3-Phospho-D-glycerate in the cytosol. D-glyceraldehyde 3-phosphate:NADP+ oxidoreductase (EC 1.2.1.9, 1.2.1.12), encoded by G_PA14_25250 [KCX70_15260].
- D-Glycerate 2-phosphate ⇌ 3-Phospho-D-glycerate in the cytosol. Phosphoglycerate mutase (EC 5.4.2.1, 5.4.2.11, 5.4.2.12), encoded by G_PA14_67770 [KCX70_21005]. Rhea 15901, 15902; KEGG R01518; MetaNetX MNXR102547.
- H2O + D-Fructose 1,6-bisphosphate → Phosphate + D-Fructose 6-phosphate in the cytosol. Fructose-bisphosphatase (EC 3.1.3.11), encoded by G_PA14_67490 [KCX70_01335]. Rhea 11064, 11065; MetaNetX MNXR99465.
- D-Glucose 6-phosphate ⇌ D-Fructose 6-phosphate in the cytosol. Glucose-6-phosphate isomerase (EC 5.3.1.9), encoded by G_PA14_62620 [KCX70_17370]. MetaNetX MNXR102535.
- ATP + D-Glucose → ADP + H+ + D-Glucose 6-phosphate in the cytosol. Hexokinase (D-glucose:ATP) (EC 2.7.1.1, 2.7.1.2), encoded by G_PA14_22930 [PA14_22930]. Rhea 17825, 17826; KEGG R00299; MetaNetX MNXR100612.
- Phosphate + Glycogen → D-Glucose 1-phosphate in the cytosol. Glycogen phosphorylase (EC 2.4.1.1), encoded by G_PA14_36840 [KCX70_01330]. MetaNetX MNXR100214.
- ATP + H+ + D-Glucose 1-phosphate → Diphosphate + ADPglucose in the cytosol. Glucose-1-phosphate adenylyltransferase (EC 2.7.7.27), no gene assigned. Rhea 12123, 12122; KEGG R00948; MetaNetX MNXR100243.
- ADPglucose → ADP + H+ + Glycogen in the cytosol. Glycogen synthase (ADPGlc) (EC 2.4.1.21), encoded by G_PA14_36570 [PA14_36570]. MetaNetX MNXR100223.

Genes: G_PA14_17320, G_PA14_07230, G_PA14_67490, G_PA14_22890, G_PA14_25250, G_PA14_36840, G_PA14_36570, G_PA14_22930, G_PA14_62620, G_PA14_07190, G_PA14_67770, G_PA14_41670, G_PA14_45050, G_PA14_56240, G_PA14_62830